One subsystem of TBepi3475_SEED_model (joshamilton/Hamilton_acI_2017), a genome-scale metabolic model of an organism or community that the file does not name: 4 reactions and 3 genes.
The model file names no subsystems; reactions are grouped by the subsystem or pathway that their identifiers have in BiGG, VMH, KEGG or MetaCyc, so a group may be only a fragment of its pathway.

reaction | equation | compartment | EC | gene rule | PMID
UDP-N-acetylmuramoyl-L-alanyl-D-glutamate:meso-2,6- | ATP + UDP-N-acetylmuramoyl-L-alanyl-D-glutamate + meso-2,6-Diaminopimelate => H+ + Phosphate + UDP-N-acetylmuramoyl-L-alanyl-D-gamma-glutamyl-meso-2-6-diaminopimelate + ADP | cytosol_0 | 6.3.2.13 | TBepi3475_CDS_1791 | -
meso-2,6-Diaminoheptanedioate carboxy-lyase | H+ + meso-2,6-Diaminopimelate => CO2 + L-Lysine | cytosol_0 | 4.1.1.20 | TBepi3475_CDS_1311 | -
Succinyl-CoA:2,3,4,5-tetrahydropyridine-2,6-dicarboxylate | CoA + N-Succinyl-L-2-amino-6-oxopimelate => Succinyl-CoA + H2O + tetrahydrodipicolinate | cytosol_0 | 2.3.1.117 | TBepi3475_CDS_1328 | -
rxn03012 | L-2-Amino-6-oxopimelate => H+ + H2O + tetrahydrodipicolinate | cytosol_0 | 3.5.99.- | unknown gene | -

Genes: TBepi3475_CDS_1791, TBepi3475_CDS_1311, TBepi3475_CDS_1328

Subsystem: Lysine biosynthesis